AGORA2 Mycobacterium avium subsp paratuberculosis JQ5: Flavonoid, isoflavonoid, and polyphenol metabolism
Organism: Mycobacterium avium subsp paratuberculosis JQ5
38 reactions and 28 genes.
Reactions are grouped by the subsystem they have in other AGORA2 strains.

- Anhalonidine + S-Adenosyl-L-methionine <=> S-Adenosyl-L-homocysteine + Anhalonine + proton in the cytoplasm. S-Adenosyl-L-methionine:Anhalonidine O-methyltransferase, encoded by WP_009977502.1 or WP_031350157.1.
- Aklanonic acid + S-Adenosyl-L-methionine <=> S-Adenosyl-L-homocysteine + Aklanonic acid methyl ester in the cytoplasm. S-adenosyl-L-methionine:aklanonate O-methyltransferase, encoded by WP_031350157.1 or WP_009977502.1.
- S-Adenosyl-L-methionine + zymosterol <=> S-Adenosyl-L-homocysteine + Fecosterol + proton in the cytoplasm. S-Adenosyl-L-methionine:zymosterol C-methyltransferase, encoded by GYW_RS0115785 or WP_003875188.1.
- S-Adenosyl-L-methionine + Cycloartenol <=> 24-Methylenecycloartanol + S-Adenosyl-L-homocysteine + proton in the cytoplasm. S-Adenosyl-L-methionine: Cycloartenol Methyltransferase, encoded by GYW_RS0115785 or WP_003875188.1.
- S-Adenosyl-L-methionine + Cathine <=> S-Adenosyl-L-homocysteine + proton + (+)-Pseudoephedrine in the cytoplasm. S-Adenosyl-L-methionine:D-cathine N-methyltransferase, encoded by WP_009977502.1 or WP_031350157.1.
- 4-Demethylpremithramycinone + S-Adenosyl-L-methionine <=> S-Adenosyl-L-homocysteine + proton + Premithramycinone in the cytoplasm. S-adenosyl-L-methionine:4-demethylpremithramycinone O-methyltransferase, encoded by WP_009977502.1 or WP_031350157.1.
- S-Adenosyl-L-methionine + Hydroxyspirilloxanthin <=> S-Adenosyl-L-homocysteine + proton + Spirilloxanthin in the cytoplasm. S-adenosyl-L-methionine:demethylspheroidene O-methyltransferase, encoded by WP_009977502.1 or WP_031350157.1.
- 3,4-Dehydrorhodopin + S-Adenosyl-L-methionine <=> S-Adenosyl-L-homocysteine + Anhydrorhodovibrin + proton in the cytoplasm. S-adenosyl-L-methionine:demethylspheroidene O-methyltransferase, encoded by WP_031350157.1 or WP_009977502.1.
- S-Adenosyl-L-methionine + Demethylspheroidene <=> S-Adenosyl-L-homocysteine + proton + Spheroidene in the cytoplasm. S-adenosyl-L-methionine:demethylspheroidene O-methyltransferase, encoded by WP_009977502.1 or WP_031350157.1.
- 3,4-Dihydrorhodovibrin + S-Adenosyl-L-methionine <=> S-Adenosyl-L-homocysteine + proton + 3,4,3,4-Tetrahydrospirilloxanthin in the cytoplasm. S-adenosyl-L-methionine:demethylspheroidene O-methyltransferase, encoded by WP_031350157.1 or WP_009977502.1.
- S-Adenosyl-L-methionine + Rhodopin <=> 3,4-Dihydroanhydrorhodovibrin + S-Adenosyl-L-homocysteine + proton in the cytoplasm. S-adenosyl-L-methionine:demethylspheroidene O-methyltransferase, encoded by WP_009977502.1 or WP_031350157.1.
- S-Adenosyl-L-methionine + Floramultine <=> S-Adenosyl-L-homocysteine + proton + Kreysigine in the cytoplasm. S-Adenosyl-L-methionine: Floramultine O-methyltransferase, encoded by WP_009977502.1 or WP_031350157.1.
- 2-Hexaprenyl-6-methoxy-1,4-benzoquinone + S-Adenosyl-L-methionine <=> 2-Hexaprenyl-3-methyl-6-methoxy-1,4-benzoquinone + S-Adenosyl-L-homocysteine + proton in the cytoplasm. S-Adenosyl-L-methionine: 2-Hexaprenyl-6-methoxy-1,4-benzoquinone methyltransferase, encoded by WP_009977502.1 or WP_031350157.1.
- 2-Hexaprenyl-6-hydroxyphenol + S-Adenosyl-L-methionine <=> 2-Hexaprenyl-6-methoxyphenol + S-Adenosyl-L-homocysteine + proton in the cytoplasm. S-Adenosyl-L-methionine: 2-Hexaprenyl-6-hydroxyphenol methyltransferase, encoded by WP_031350157.1 or WP_009977502.1.
- S-Adenosyl-L-methionine + Isoandrocymbine <=> S-Adenosyl-L-homocysteine + proton + O-Methylandrocymbine in the cytoplasm. S-Adenosyl-L-methionine:Isoandrocymbine O-methyltransferase, encoded by WP_031350157.1 or WP_009977502.1.
- S-Adenosyl-L-methionine + Juvenile hormone III acid <=> S-Adenosyl-L-homocysteine + Juvenile hormone III in the cytoplasm. S-adenosyl-L-methionine:juvenile hormone III acid O-methyltransferase, encoded by WP_031350157.1 or WP_009977502.1.
- 2-Methyl-6-phytylquinol + S-Adenosyl-L-methionine <=> 2,3-Dimethyl-5-phytylquinol + S-Adenosyl-L-homocysteine + proton in the cytoplasm. S-adenosyl-L-methionine:2-methyl-6-phytyl-1,4-benzoquinol C3-methyltransferase, encoded by WP_031350157.1 or WP_009977502.1.
- 16-Methoxy-2,3-dihydro-3-hydroxytabersonine + S-Adenosyl-L-methionine <=> S-Adenosyl-L-homocysteine + Deacetoxyvindoline + proton in the cytoplasm. S-adenosyl-L-methionine:16-methoxy-2,3-dihydro-3-hydroxytabersonine N-methyltransferase, encoded by GYW_RS0101295 or WP_003872340.1.
- S-Adenosyl-L-methionine + Norephedrine <=> S-Adenosyl-L-homocysteine + Ephedrine + proton in the cytoplasm. S-Adenosyl-L-methionine:norephedrine N-methyltransferase, encoded by WP_009977502.1 or WP_031350157.1.
- S-Adenosyl-L-methionine + Nogalonic acid <=> S-Adenosyl-L-homocysteine + Nogalonic acid methyl ester in the cytoplasm. S-adenosyl-L-methionine:nogalonic-acid O-methyltransferase, encoded by WP_031350157.1 or WP_009977502.1.
- S-Adenosyl-L-methionine + Apigenin <=> Acacetin + S-Adenosyl-L-homocysteine + proton in the cytoplasm. S-Adenosyl-L-methionine:5,7,4-trihydroxyflavone 4-O-methyltransferase, encoded by GYW_RS0121760 or GYW_RS0108475 or GYW_RS0107590 or GYW_RS0108300 or GYW_RS0108470 or GYW_RS0107585.
- Deoxylimonate + Water <=> Deoxylimononic acid D-ring-lactone + proton in the cytoplasm. Deoxylimonate A-ring-lactonohydrolase, encoded by WP_003875327.1 or GYW_RS0115495 or GYW_RS0110410 or WP_003874908.1 or WP_003875887.1.
- gamma-Coniceine + Nicotinamide adenine dinucleotide phosphate - reduced <=> Coniine + Nicotinamide adenine dinucleotide phosphate in the cytoplasm. Gamma-Coniceine reductase, encoded by WP_003875482.1.
- Caffeoyl-CoA + Pelargonidin 3,5-di-beta-D-glucoside <=> Coenzyme A + proton + Pelargonidin 3-glucoside 5-caffeoylglucoside in the cytoplasm. hydroxycinnamoyl-CoA:anthocyanidin 3,5-diglucoside 5-O-glucoside-6-O-hydroxycinnamoyltransferase, encoded by GYW_RS0103390.
- Caffeoyl-CoA + Delphinidin 3,5-diglucoside <=> Coenzyme A + Delphinidin 3-glucoside 5-caffoyl-glucoside + proton in the cytoplasm. hydroxycinnamoyl-CoA:anthocyanidin 3,5-diglucoside 5-O-glucoside-6-O-hydroxycinnamoyltransferase, encoded by GYW_RS0103390.
- 4-coumaroyl-CoA(4-) + Pelargonidin 3,5-di-beta-D-glucoside <=> Pelargonidin 3-O-beta-D-glucoside 5-O-(6-coumaroyl-beta-D-glucoside) + Coenzyme A in the cytoplasm. hydroxycinnamoyl-CoA:anthocyanidin 3,5-diglucoside 5-O-glucoside-6-O-hydroxycinnamoyltransferase, encoded by GYW_RS0103390.
- 4-coumaroyl-CoA(4-) + Delphinidin 3,5-diglucoside <=> Delphinidin 3-O-beta-D-glucoside 5-O-(6-coumaroyl-beta-D-glucoside) + Coenzyme A in the cytoplasm. hydroxycinnamoyl-CoA:anthocyanidin 3,5-diglucoside 5-O-glucoside-6-O-hydroxycinnamoyltransferase, encoded by GYW_RS0103390.
- Caffeoyl-CoA + Cyanin <=> Cyanidin 3-glucoside 5-caffeoylglucoside + Coenzyme A + proton in the cytoplasm. hydroxycinnamoyl-CoA:anthocyanidin 3,5-diglucoside 5-O-glucoside-6-O-hydroxycinnamoyltransferase, encoded by GYW_RS0103390.
- 4-coumaroyl-CoA(4-) + Cyanin <=> Cyanidin 3-O-beta-D-glucoside 5-O-(6-coumaroyl-beta-D-glucoside) + Coenzyme A in the cytoplasm. hydroxycinnamoyl-CoA:anthocyanidin 3,5-diglucoside 5-O-glucoside-6-O-hydroxycinnamoyltransferase, encoded by GYW_RS0103390.
- 2-Hydroxydihydrodaidzein + Nicotinamide adenine dinucleotide phosphate <=> 2-Hydroxydaidzein + proton + Nicotinamide adenine dinucleotide phosphate - reduced in the cytoplasm. 2-hydroxy-2,3-dihydrodaidzein:NADP+ 2-oxidoreductase, encoded by WP_016705401.1.
- Kievitone hydrate <=> Water + Kievitone in the cytoplasm. Kievitone-hydrate hydro-lyase, encoded by GYW_RS0120450.
- anthranilate + Malonyl-CoA <=> Coenzyme A + N-Malonylanthranilate in the cytoplasm. Malonyl-CoA:anthranilate N-malonyltransferase, encoded by GYW_RS0117430 or WP_003875497.1.
- Nicotinamide adenine dinucleotide + (R)-Mandelate <=> Benzoylformate + proton + Nicotinamide adenine dinucleotide - reduced in the cytoplasm. (R)-mandelate:NAD+ 2-oxidoreductase, encoded by WP_003877006.1 or GYW_RS0106545.
- O2 + Quercetin <=> 2-Protocatechoylphloroglucinolcarboxylate + carbon monoxide in the cytoplasm. quercetin:oxygen 2,3-oxidoreductase (decyclizing), encoded by WP_003874118.1.
- Water + Nicotinamide adenine dinucleotide + (R)-(+)-Citronellal <=> Citronellate + 2 proton + Nicotinamide adenine dinucleotide - reduced in the cytoplasm. (R)-(+)-Citronellal:NAD+ Oxidoreductase, encoded by WP_003877006.1 or GYW_RS0106545.
- Water + Nicotinamide adenine dinucleotide + (S)-3,7-Dimethyloct-6-enal <=> Citronellate + 2 proton + Nicotinamide adenine dinucleotide - reduced in the cytoplasm. (S)-(-)-Citronellal:NAD+ Oxidoreductase, encoded by GYW_RS0106545 or WP_003877006.1.
- Violaxanthin <=> Neoxanthin in the cytoplasm. violaxanthin-neoxanthin isomerase (epoxide-opening), encoded by GYW_RS0108375 or WP_003872206.1.
- 9-cis-Neoxanthin <=> 9-cis-Violaxanthin in the cytoplasm. violaxanthin-neoxanthin isomerase (epoxide-opening), encoded by WP_003872206.1 or GYW_RS0108375.

Genes: WP_009977502.1, WP_031350157.1, GYW_RS0115785, WP_003875188.1, WP_003875327.1, GYW_RS0115495, GYW_RS0110410, WP_003874908.1, WP_003875887.1, WP_003875482.1, GYW_RS0103390, WP_016705401.1, GYW_RS0120450, GYW_RS0117430, WP_003875497.1, GYW_RS0101295, WP_003872340.1, WP_003877006.1, GYW_RS0106545, WP_003874118.1, GYW_RS0121760, GYW_RS0108475, GYW_RS0107590, GYW_RS0108300, GYW_RS0108470, GYW_RS0107585, GYW_RS0108375, WP_003872206.1